AGORA2 Escherichia coli O104 H4 str 11 4632 C2: NAD metabolism
Organism: Escherichia coli O104 H4 str 11 4632 C2
20 reactions and 27 genes.

1. L-aspartate oxidase, EC 1.4.3.16
   L-aspartate + Water + O2 => Hydrogen peroxide + Ammonium + Oxaloacetate  (cytosol)
   Genes: EULG_RS02715 or WP_001094498.1

2. L-aspartate oxidase, EC 1.4.3.16
   L-aspartate + Fumarate => proton + Iminoaspartate + Succinate  (cytosol)

3. quinolinate synthase, EC 4.1.99.-
   Dihydroxyacetone phosphate + Iminoaspartate => 2 Water + hydrogenphosphate + quinolinate(2-)  (cytosol)
   Genes: 1068618.3.2437.peg

4. Nicotinate-Nucleotide Diphosphorylase (Carboxylating), EC 2.4.2.19
   2 proton + 5-Phospho-alpha-D-ribose 1-diphosphate + quinolinate(2-) => Carbon dioxide + Nicotinate D-ribonucleotide + Diphosphate  (cytosol)
   Genes: 1068618.3.1793.peg

5. Nicotinate-Nucleotide Adenylyltransferase, EC 2.7.7.1, 2.7.7.18
   ATP + proton + Nicotinate D-ribonucleotide => Deamino-NAD+ + Diphosphate  (cytosol)
   Genes: 1068618.3.2342.peg

6. NAD synthase (nh3), EC 6.3.1.5, 6.3.5.1
   ATP + Deamino-NAD+ + Ammonium => AMP + proton + Nicotinamide adenine dinucleotide + Diphosphate  (cytosol)
   Genes: 1068618.3.3792.peg

7. NAD Synthase (Glutamine-Hydrolysing), EC 6.3.5.1
   ATP + Deamino-NAD+ + L-glutamine + Water => AMP + L-glutamate + proton + Nicotinamide adenine dinucleotide + Diphosphate  (cytosol)
   Genes: WP_000970109.1

8. Nicotinate-nucleotide dimethylbenzimidazole phosphoribosyltransferase, EC 2.4.2.21
   5,6-Dimethylbenzimidazole + Nicotinate D-ribonucleotide => N1-(5-Phospho-alpha-D-ribosyl)-5,6-dimethylbenzimidazole + proton + Nicotinate  (cytosol)
   Genes: EULG_RS05665 or WP_001193802.1

9. NAPRTase, EC 2.4.2.11
   proton + Nicotinate + 5-Phospho-alpha-D-ribose 1-diphosphate => Nicotinate D-ribonucleotide + Diphosphate  (cytosol)
   Genes: EULG_RS12465 or WP_001297200.1

10. Nicotinate D-Ribonucleotide Phosphohydrolase, EC 3.1.3.-, 3.1.3.5
   Water + Nicotinate D-ribonucleotide => Nicotinate D-ribonucleoside + hydrogenphosphate  (cytosol)
   Genes: EULG_RS14815

11. nucleotide phosphatase, EC 2.4.2.1
   proton + Nicotinate + alpha-D-Ribose 1-phosphate <=> Nicotinate D-ribonucleoside + hydrogenphosphate  (cytosol)
   Genes: EULG_RS17295 or (WP_000084573.1 or WP_000224877.1)

12. L-aspartate oxidase, EC 1.4.3.16
   L-aspartate + O2 => Hydrogen peroxide + proton + Iminoaspartate  (cytosol)
   Genes: 1068618.3.4740.peg

13. NAD Kinase, EC 2.7.1.23
   ATP + Nicotinamide adenine dinucleotide => ADP + proton + Nicotinamide adenine dinucleotide phosphate  (cytosol)
   Genes: EULG_RS02525

14. NAD kinase (dTTP), EC 2.7.1.23
   dTTP + Nicotinamide adenine dinucleotide => dTDP + proton + Nicotinamide adenine dinucleotide phosphate  (cytosol)
   Genes: EULG_RS02525

15. NADP phosphatase, EC 3.1.3.-, 3.1.3.1, 3.1.3.2
   Water + Nicotinamide adenine dinucleotide phosphate => Nicotinamide adenine dinucleotide + hydrogenphosphate  (cytosol)
   Genes: WP_001299673.1

16. nicotinamide-nucleotide adenylyltransferase, EC 2.7.7.1, 2.7.7.18
   ATP + proton + NMN => Nicotinamide adenine dinucleotide + Diphosphate  (cytosol)
   Genes: EULG_RS17265 or EULG_RS14140

17. NMN phosphatase, EC 3.1.3.2
   ADP + proton + NMN => ATP + N-Ribosylnicotinamide  (cytosol)
   Genes: EULG_RS17265 or EULG_RS17110

18. Purine-Nucleoside Phosphorylase, EC 2.4.2.-, 2.4.2.1
   hydrogenphosphate + N-Ribosylnicotinamide <=> proton + Nicotinamide + alpha-D-Ribose 1-phosphate  (cytosol)
   Genes: EULG_RS17295 or (WP_000224877.1 or WP_000084573.1)

19. nicotinamidase, EC 3.5.1.19
   Water + Nicotinamide => Nicotinate + Ammonium  (cytosol)
   Genes: EULG_RS07150

20. NAD(P) transhydrogenase (B-specific), EC 1.6.1.1
   Nicotinamide adenine dinucleotide + Nicotinamide adenine dinucleotide phosphate - reduced <=> Nicotinamide adenine dinucleotide - reduced + Nicotinamide adenine dinucleotide phosphate  (cytosol)
   Genes: (EULG_RS19560 or WP_001120810.1) or EULG_RS08230 or (WP_000014036.1 or EULG_RS08235)